Pathway: C5-Branched dibasic acid metabolism - Mycobacterium tuberculosis variant microti
KEGG pathway mmic00660
Organism: Mycobacterium tuberculosis variant microti (Prokaryotes > Bacteria > Actinomycetota > Mycobacterium)
Genes are placed on KEGG's reference pathway by orthology. The organism may not use every step.
Class: Metabolism > Carbohydrate metabolism

Isoleucine biosynthesis, pyruvate => 2-oxobutanoate (module M00535, partly present)
Step 1: Pyruvate => (R)-2-Methylmalate. Reaction R07399. No gene is listed for this step.
Step 2: (R)-2-Methylmalate <=> 2-Methylmaleate. (R)-2-Methylmalate <=> 2-Methylmaleate + H2O (R03896, EC 4.2.1.35). Catalysed by 3-isopropylmalate/(R)-2-methylmalate dehydratase large subunit: RN08_3297; 3-isopropylmalate/(R)-2-methylmalate dehydratase small subunit: RN08_3296.
Step 3: 2-Methylmaleate <=> D-erythro-3-Methylmalate. 2-Methylmaleate + H2O <=> D-erythro-3-Methylmalate (R03898, EC 4.2.1.35). Catalysed by 3-isopropylmalate/(R)-2-methylmalate dehydratase large subunit: RN08_3297; 3-isopropylmalate/(R)-2-methylmalate dehydratase small subunit: RN08_3296.
Step 4: D-erythro-3-Methylmalate <=> 2-Oxobutanoate. 2-Oxobutanoate + CO2 + NADH + H+ <=> D-erythro-3-Methylmalate + NAD+ (R00994, EC 1.1.1.85). Catalysed by 3-isopropylmalate dehydrogenase: RN08_3305.

Further reactions
* Pyruvate => (S)-2-Acetolactate. (S)-2-Acetolactate + CO2 <=> 2 Pyruvate (R00226, EC 2.2.1.6). Catalysed by acetolactate synthase I/II/III large subunit: RN08_3315, RN08_3830, RN08_3872; acetolactate synthase I/III small subunit: RN08_3314.
* Itaconate <=> Itaconyl-CoA. ATP + Itaconate + CoA <=> ADP + Orthophosphate + Itaconyl-CoA (R02404, EC 6.2.1.5). Catalysed by succinyl-CoA synthetase alpha subunit: RN08_1058; succinyl-CoA synthetase beta subunit: RN08_1057.
